One subsystem of Pantoea_sp_3_5_1 (RamanLab/Metabolic-Modelling-of-the-ISS-Microbiome), a genome-scale metabolic model of Pantoea sp. 3.5.1: 8 reactions and 10 genes.
The model file names no subsystems; reactions are grouped by the subsystem or pathway that their identifiers have in BiGG, VMH, KEGG or MetaCyc, so a group may be only a fragment of its pathway.

1. Cadmium-translocating P-type ATPase, EC 3.6.3.46, 3.6.3.3
   H2O [cytosol] + ATP [cytosol] + Cd2+ [cytosol] => ADP [cytosol] + Phosphate [cytosol] + H+ [cytosol] + Cd2+ [extracellular space]
   Genes: EP46_09630

2. calcium transport in/out via proton antiporter, EC 2.A.19.-.-
   Ca2+ [cytosol] + H+ [extracellular space] <=> Ca2+ [extracellular space] + H+ [cytosol]
   Genes: EP46_06570

3. zinc transport via ABC system, EC 3.A.1.15.-, 7.2.2.s
   H2O [cytosol] + ATP [cytosol] + Zn2+ [extracellular space] => ADP [cytosol] + Phosphate [cytosol] + Zn2+ [cytosol] + H+ [cytosol]
   Genes: EP46_03655 and EP46_09765

4. Copper-transporting ATPase, EC 3.6.3.4, 3.6.3.-
   H2O [cytosol] + ATP [cytosol] + Cu2+ [cytosol] => ADP [cytosol] + Phosphate [cytosol] + Cu2+ [extracellular space] + H+ [cytosol]
   Genes: EP46_09630

5. sulfate-transporting ATPase, EC 3.6.3.25
   H2O [cytosol] + ATP [cytosol] + Sulfate [extracellular space] => ADP [cytosol] + Phosphate [cytosol] + Sulfate [cytosol] + H+ [cytosol]
   Genes: EP46_01070 or (EP46_01010 and EP46_01015 and EP46_01025 and EP46_01020)

6. Mercury (Hg+2) ABC transporter
   H2O [cytosol] + ATP [cytosol] + Hg2+ [cytosol] => ADP [cytosol] + Phosphate [cytosol] + H+ [cytosol] + Hg2+ [extracellular space]
   Genes: EP46_09630

7. magnesium transport in/out via permease (no H+), EC 1.A.35.-.-
   Mg [cytosol] <=> Mg [extracellular space]
   Genes: EP46_09315

8. thiosulfate transport via ABC system, EC 3.6.3.25
   H2O [cytosol] + ATP [cytosol] + H2S2O3 [extracellular space] => ADP [cytosol] + Phosphate [cytosol] + H+ [cytosol] + H2S2O3 [cytosol]
   Genes: EP46_01010 or EP46_01025

Subsystem: Inorganic Ion Transport and Metabolism